Glyoxylate and dicarboxylate metabolism - Serratia sp. SCBI
KEGG pathway sers00630
Organism: Serratia sp. SCBI (Prokaryotes > Bacteria > Enterobacteria > Serratia)
Genes are placed on KEGG's reference pathway by orthology. The organism may not use every step.
Only part of this genome's gene assignments is listed here.
Class: Metabolism > Carbohydrate metabolism

Glyoxylate cycle (module M00012, complete in this genome)
1) Acetyl-CoA + Oxaloacetate <=> Citrate. Citrate + CoA <=> Acetyl-CoA + H2O + Oxaloacetate (R00351, EC 2.3.3.1, 2.3.3.5). Catalysed by citrate synthase: gltA (SERRSCBI_05795); 2-methylcitrate synthase: SERRSCBI_06860.
2) Citrate <=> cis-Aconitate. Citrate <=> cis-Aconitate + H2O (R01325, EC 4.2.1.3). Catalysed by aconitate hydratase: SERRSCBI_12500; aconitate hydratase 2 / 2-methylisocitrate dehydratase: SERRSCBI_20000.
3) cis-Aconitate <=> Isocitrate. Isocitrate <=> cis-Aconitate + H2O (R01900, EC 4.2.1.3). Catalysed by aconitate hydratase: SERRSCBI_12500; aconitate hydratase 2 / 2-methylisocitrate dehydratase: SERRSCBI_20000.
4) Isocitrate => Glyoxylate. Isocitrate <=> Succinate + Glyoxylate (R00479, EC 4.1.3.1). Catalysed by isocitrate/methylisocitrate lyase: SERRSCBI_21575.
5) Acetyl-CoA + Glyoxylate <=> (S)-Malate. (S)-Malate + CoA <=> Acetyl-CoA + H2O + Glyoxylate (R00472, EC 2.3.3.9). Catalysed by malate synthase: SERRSCBI_21580.
6) (S)-Malate <=> Oxaloacetate. (S)-Malate + NAD+ <=> Oxaloacetate + NADH + H+ (R00342, EC 1.1.1.37). Catalysed by malate dehydrogenase: SERRSCBI_01890.

Further reactions
* Acetyl-CoA => Acetoacetyl-CoA. 2 Acetyl-CoA <=> CoA + Acetoacetyl-CoA (R00238, EC 2.3.1.9). Catalysed by acetyl-CoA C-acetyltransferase: SERRSCBI_02570.
* 2-Phosphoglycolate => Glycolate. 2-Phosphoglycolate + H2O <=> Glycolate + Orthophosphate (R01334, EC 3.1.3.18). Catalysed by phosphoglycolate phosphatase: SERRSCBI_22025.
* Hydrogen peroxide => Oxygen. 2 Hydrogen peroxide <=> Oxygen + 2 H2O (R00009, EC 1.11.1.6). Catalysed by catalase: SERRSCBI_16440.
* Glycine => L-Serine. 5,10-Methylenetetrahydrofolate + Glycine + H2O <=> Tetrahydrofolate + L-Serine (R00945, EC 2.1.2.1). Catalysed by glycine hydroxymethyltransferase: glyA (SERRSCBI_18205).
* Hydroxypyruvate => D-Glycerate. D-Glycerate + NAD+ <=> Hydroxypyruvate + NADH + H+ (R01388, EC 1.1.1.81). Catalysed by glyoxylate/hydroxypyruvate/2-ketogluconate reductase: SERRSCBI_00265; glyoxylate/hydroxypyruvate reductase: SERRSCBI_09115.
* Hydroxypyruvate => D-Glycerate. D-Glycerate + NADP+ <=> Hydroxypyruvate + NADPH + H+ (R01392, EC 1.1.1.79, 1.1.1.81). Catalysed by glyoxylate/hydroxypyruvate/2-ketogluconate reductase: SERRSCBI_00265; glyoxylate/hydroxypyruvate reductase: SERRSCBI_09115.
* Glycine => Ammonia. Glycine + Tetrahydrofolate + NAD+ <=> 5,10-Methylenetetrahydrofolate + Ammonia + CO2 + NADH + H+ (R01221, EC 1.4.1.27). Catalysed by glycine cleavage system P protein (glycine dehydrogenase): SERRSCBI_19575; dihydrolipoyl dehydrogenase: SERRSCBI_20005, SERRSCBI_22800; glycine cleavage system T protein (aminomethyltransferase): gcvT (SERRSCBI_19585); glycine cleavage system H protein: SERRSCBI_19580.
* Oxalate => Formate. Oxalate <=> Formate + CO2 (R00522, EC 4.1.1.2). Catalysed by oxalate decarboxylase: SERRSCBI_10980.
* Formate <=> CO2. Formate + NAD+ <=> H+ + CO2 + NADH (R00519, EC 1.17.1.9). Catalysed by formate dehydrogenase major subunit: SERRSCBI_00395, SERRSCBI_00400; formate dehydrogenase iron-sulfur subunit: SERRSCBI_00405; formate dehydrogenase subunit gamma: SERRSCBI_00410.
* Glycolate <=> Glyoxylate. Glycolate + NADP+ <=> Glyoxylate + NADPH + H+ (R00465, EC 1.1.1.79). Catalysed by glyoxylate/hydroxypyruvate/2-ketogluconate reductase: SERRSCBI_00265; glyoxylate/hydroxypyruvate reductase: SERRSCBI_09115.
* L-Glutamate => L-Glutamine. ATP + L-Glutamate + Ammonia <=> ADP + Orthophosphate + L-Glutamine (R00253, EC 6.3.1.2). Catalysed by glutamine synthetase: glnA (SERRSCBI_23270).
* D-Glycerate => 2-Phospho-D-glycerate. D-Glycerate + ATP <=> 2-Phospho-D-glycerate + ADP (R08572, EC 2.7.1.165). Catalysed by glycerate 2-kinase: SERRSCBI_05115.
* Acetate => Acetyl-CoA. ATP + Acetate + CoA <=> AMP + Diphosphate + Acetyl-CoA (R00235, EC 6.2.1.1). Catalysed by acetyl-CoA synthetase: SERRSCBI_01370.
* 4-Hydroxy-2-oxoglutarate <=> Pyruvate + Glyoxylate (R00470, EC 4.1.3.42). Catalysed by 2-dehydro-3-deoxyphosphogluconate aldolase / (4S)-4-hydroxy-2-oxoglutarate aldolase: SERRSCBI_13075.
* N-Formylderivatives => Formate. N-Formyl-L-glutamate + H2O <=> Formate + L-Glutamate (R00525, EC 3.5.1.68). Catalysed by N-formylglutamate deformylase: SERRSCBI_09825.
* N-Formylderivatives => Formate. 10-Formyltetrahydrofolate + H2O <=> Formate + Tetrahydrofolate (R00944, EC 3.5.1.10). Catalysed by formyltetrahydrofolate deformylase: purU (SERRSCBI_12800).
* N-Formylderivatives => Formate. L-Formylkynurenine + H2O <=> Formate + L-Kynurenine (R01959, EC 3.5.1.9). Catalysed by arylformamidase: SERRSCBI_11170, SERRSCBI_14925.
* meso-Tartaric acid <=> 2-Hydroxy-3-oxosuccinate. meso-Tartaric acid + NAD+ <=> 2-Hydroxy-3-oxosuccinate + NADH + H+ (R02545, EC 1.1.1.93). Catalysed by tartrate dehydrogenase/decarboxylase / D-malate dehydrogenase: SERRSCBI_19705.
* (R,R)-Tartaric acid <=> 2-Hydroxy-3-oxosuccinate. (R,R)-Tartaric acid + NAD+ <=> 2-Hydroxy-3-oxosuccinate + NADH + H+ (R06180, EC 1.1.1.93). Catalysed by tartrate dehydrogenase/decarboxylase / D-malate dehydrogenase: SERRSCBI_19705.

Modules complete in this genome
* Glyoxylate cycle (M00012)
* Glycine cleavage system (M00621)
